# Biosynthesis of secondary metabolites - Agrobacterium fabrum (part 1 of 3)
KEGG pathway atu01110
Organism: Agrobacterium fabrum (Prokaryotes > Bacteria > Alphaproteobacteria > Agrobacterium)
Projected from a reference pathway through KEGG orthologs, so not all of it need apply to this organism.
Class: Pathway map

## Valine/isoleucine biosynthesis, pyruvate => valine / 2-oxobutanoate => isoleucine (module M00019, complete in this genome)
Step 1: Pyruvate <=> (S)-2-Acetolactate. (S)-2-Acetolactate + CO2 <=> 2 Pyruvate (R00226, EC 2.2.1.6). Catalysed by acetolactate synthase I/II/III large subunit: ilvI (Atu2036), iivG (Atu2128), atrC (Atu5123); acetolactate synthase I/III small subunit: ilvH (Atu2035).
Step 2: (S)-2-Acetolactate <=> 3-Hydroxy-3-methyl-2-oxobutanoic acid (R05071, EC 1.1.1.86). Catalysed by ketol-acid reductoisomerase: ilvC (Atu2019).
Step 3: 3-Hydroxy-3-methyl-2-oxobutanoic acid <=> (R)-2,3-Dihydroxy-3-methylbutanoate. (R)-2,3-Dihydroxy-3-methylbutanoate + NADP+ <=> 3-Hydroxy-3-methyl-2-oxobutanoic acid + NADPH + H+ (R04440, EC 1.1.1.86). Catalysed by ketol-acid reductoisomerase: ilvC.
Alternative to steps 2-3: (S)-2-Acetolactate => (R)-2,3-Dihydroxy-3-methylbutanoate. (R)-2,3-Dihydroxy-3-methylbutanoate + NADP+ <=> (S)-2-Acetolactate + NADPH + H+ (R04439, EC 1.1.1.86). Catalysed by ketol-acid reductoisomerase: ilvC.
Step 4: (R)-2,3-Dihydroxy-3-methylbutanoate <=> 3-Methyl-2-oxobutanoic acid. (R)-2,3-Dihydroxy-3-methylbutanoate <=> 3-Methyl-2-oxobutanoic acid + H2O (R04441, EC 4.2.1.9). Catalysed by dihydroxy-acid dehydratase: ilvD (Atu1918).
Step 5: 3-Methyl-2-oxobutanoic acid <=> L-Valine. L-Valine + 2-Oxoglutarate <=> 3-Methyl-2-oxobutanoic acid + L-Glutamate (R01214, EC 2.6.1.42). Catalysed by branched-chain amino acid aminotransferase: ilvE (Atu0871).
Step 6: New starting compound: 2-Oxobutanoate <=> (S)-2-Aceto-2-hydroxybutanoate. Pyruvate + 2-Oxobutanoate <=> (S)-2-Aceto-2-hydroxybutanoate + CO2 (R08648, EC 2.2.1.6). Catalysed by acetolactate synthase I/II/III large subunit: ilvI, iivG, atrC; acetolactate synthase I/III small subunit: ilvH.
Step 7: (S)-2-Aceto-2-hydroxybutanoate <=> (R)-3-Hydroxy-3-methyl-2-oxopentanoate (R05069, EC 1.1.1.86). Catalysed by ketol-acid reductoisomerase: ilvC.
Step 8: (R)-3-Hydroxy-3-methyl-2-oxopentanoate <=> (R)-2,3-Dihydroxy-3-methylpentanoate. (R)-2,3-Dihydroxy-3-methylpentanoate + NADP+ <=> (R)-3-Hydroxy-3-methyl-2-oxopentanoate + NADPH + H+ (R05068, EC 1.1.1.86). Catalysed by ketol-acid reductoisomerase: ilvC.
Step 9: (R)-2,3-Dihydroxy-3-methylpentanoate <=> (S)-3-Methyl-2-oxopentanoic acid. (R)-2,3-Dihydroxy-3-methylpentanoate <=> (S)-3-Methyl-2-oxopentanoic acid + H2O (R05070, EC 4.2.1.9). Catalysed by dihydroxy-acid dehydratase: ilvD.
Step 10: (S)-3-Methyl-2-oxopentanoic acid <=> L-Isoleucine. L-Isoleucine + 2-Oxoglutarate <=> (S)-3-Methyl-2-oxopentanoic acid + L-Glutamate (R02199, EC 2.6.1.42). Catalysed by branched-chain amino acid aminotransferase: ilvE.

## Histidine biosynthesis, PRPP => histidine (module M00026, complete in this genome)
Step 1: 5-Phospho-alpha-D-ribose 1-diphosphate <=> 1-(5-Phospho-D-ribosyl)-ATP. 1-(5-Phospho-D-ribosyl)-ATP + Diphosphate <=> ATP + 5-Phospho-alpha-D-ribose 1-diphosphate (R01071, EC 2.4.2.17). Catalysed by ATP phosphoribosyltransferase: hisG (Atu0679); ATP phosphoribosyltransferase regulatory subunit: hisS-2 (Atu0678).
Step 2: 1-(5-Phospho-D-ribosyl)-ATP <=> Phosphoribosyl-AMP. 1-(5-Phospho-D-ribosyl)-ATP + H2O <=> Phosphoribosyl-AMP + Diphosphate (R04035, EC 3.6.1.31). Catalysed by phosphoribosyl-ATP pyrophosphohydrolase: hisE (Atu0038).
Step 3: Phosphoribosyl-AMP <=> 5-(5-Phospho-D-ribosylaminoformimino)-1-(5-phosphoribosyl)-imidazole-4-carboxamide. Phosphoribosyl-AMP + H2O <=> 5-(5-Phospho-D-ribosylaminoformimino)-1-(5-phosphoribosyl)-imidazole-4-carboxamide (R04037, EC 3.5.4.19). Catalysed by phosphoribosyl-AMP cyclohydrolase: hisI (Atu1750).
Step 4: 5-(5-Phospho-D-ribosylaminoformimino)-1-(5-phosphoribosyl)-imidazole-4-carboxamide <=> N-(5'-Phospho-D-1'-ribulosylformimino)-5-amino-1-(5''-phospho-D-ribosyl)-4-imidazolecarboxamide (R04640, EC 5.3.1.16). Catalysed by phosphoribosylformimino-5-aminoimidazole carboxamide ribotide isomerase: hisA (Atu0040).
Step 5: N-(5'-Phospho-D-1'-ribulosylformimino)-5-amino-1-(5''-phospho-D-ribosyl)-4-imidazolecarboxamide <=> D-erythro-1-(Imidazol-4-yl)glycerol 3-phosphate. N-(5'-Phospho-D-1'-ribulosylformimino)-5-amino-1-(5''-phospho-D-ribosyl)-4-imidazolecarboxamide + L-Glutamine <=> D-erythro-1-(Imidazol-4-yl)glycerol 3-phosphate + 1-(5'-Phosphoribosyl)-5-amino-4-imidazolecarboxamide + L-Glutamate (R04558, EC 4.3.2.10). Catalysed by imidazole glycerol-phosphate synthase subunit HisF: hisF (Atu0039); imidazole glycerol-phosphate synthase subunit HisH: hisH (Atu0041).
Step 6: D-erythro-1-(Imidazol-4-yl)glycerol 3-phosphate <=> 3-(Imidazol-4-yl)-2-oxopropyl phosphate. D-erythro-1-(Imidazol-4-yl)glycerol 3-phosphate <=> 3-(Imidazol-4-yl)-2-oxopropyl phosphate + H2O (R03457, EC 4.2.1.19). Catalysed by imidazoleglycerol-phosphate dehydratase: hisB (Atu0043).
Step 7: 3-(Imidazol-4-yl)-2-oxopropyl phosphate <=> L-Histidinol phosphate. L-Histidinol phosphate + 2-Oxoglutarate <=> 3-(Imidazol-4-yl)-2-oxopropyl phosphate + L-Glutamate (R03243, EC 2.6.1.9). Catalysed by histidinol-phosphate aminotransferase: hisC (Atu1011), hisC (Atu3612).
Step 8: L-Histidinol phosphate <=> L-Histidinol. L-Histidinol phosphate + H2O <=> L-Histidinol + Orthophosphate (R03013, EC 3.1.3.15). Catalysed by histidinol-phosphatase: Atu3885.
Step 9: L-Histidinol <=> L-Histidinal. L-Histidinol + NAD+ <=> L-Histidinal + NADH + H+ (R03012, EC 1.1.1.23). Catalysed by histidinol dehydrogenase: hisD (Atu0537).
Step 10: L-Histidinal <=> L-Histidine. L-Histidinal + H2O + NAD+ <=> L-Histidine + NADH + H+ (R01163, EC 1.1.1.23). Catalysed by histidinol dehydrogenase: hisD.

## Shikimate pathway, phosphoenolpyruvate + erythrose-4P => chorismate (module M00022, complete in this genome)
Step 1: Phosphoenolpyruvate + D-Erythrose 4-phosphate <=> 2-Dehydro-3-deoxy-D-arabino-heptonate 7-phosphate. Phosphoenolpyruvate + D-Erythrose 4-phosphate + H2O <=> 2-Dehydro-3-deoxy-D-arabino-heptonate 7-phosphate + Orthophosphate (R01826, EC 2.5.1.54). Catalysed by 3-deoxy-7-phosphoheptulonate synthase: dhs (Atu1610).
Step 2: 2-Dehydro-3-deoxy-D-arabino-heptonate 7-phosphate <=> 3-Dehydroquinate. 2-Dehydro-3-deoxy-D-arabino-heptonate 7-phosphate <=> 3-Dehydroquinate + Orthophosphate (R03083, EC 4.2.3.4). Catalysed by 3-dehydroquinate synthase: aroB (Atu3625).
Step 3: 3-Dehydroquinate <=> 3-Dehydroshikimate. 3-Dehydroquinate <=> 3-Dehydroshikimate + H2O (R03084, EC 4.2.1.10). Catalysed by 3-dehydroquinate dehydratase II: aroQ (Atu1332), aroQ (Atu4531).
Step 4: 3-Dehydroshikimate <=> Shikimate. Shikimate + NADP+ <=> 3-Dehydroshikimate + NADPH + H+ (R02413, EC 1.1.1.25). Catalysed by shikimate dehydrogenase: aroE (Atu0003), aroE (Atu4295), aroE (Atu4532).
Step 5: Shikimate <=> Shikimate 3-phosphate. ATP + Shikimate <=> ADP + Shikimate 3-phosphate (R02412, EC 2.7.1.71). Catalysed by shikimate kinase: aroK (Atu3626).
Step 6: Shikimate 3-phosphate <=> 5-O-(1-Carboxyvinyl)-3-phosphoshikimate. Phosphoenolpyruvate + Shikimate 3-phosphate <=> Orthophosphate + 5-O-(1-Carboxyvinyl)-3-phosphoshikimate (R03460, EC 2.5.1.19). Catalysed by 3-phosphoshikimate 1-carboxyvinyltransferase: aroA (Atu0642).
Step 7: 5-O-(1-Carboxyvinyl)-3-phosphoshikimate <=> Chorismate. 5-O-(1-Carboxyvinyl)-3-phosphoshikimate <=> Chorismate + Orthophosphate (R01714, EC 4.2.3.5). Catalysed by chorismate synthase: aroC (Atu0754).

## Tryptophan biosynthesis, chorismate => tryptophan (module M00023, complete in this genome)
Step 1: Chorismate <=> Anthranilate. Chorismate + Ammonia <=> Anthranilate + Pyruvate + H2O (R00985, EC 4.1.3.27). Catalysed by anthranilate synthase: trpE(G) (Atu2289). Alternatively: Chorismate + L-Glutamine <=> Anthranilate + Pyruvate + L-Glutamate (R00986, EC 4.1.3.27). Catalysed by anthranilate synthase: trpE(G).
Step 2: Anthranilate <=> N-(5-Phospho-D-ribosyl)anthranilate. N-(5-Phospho-D-ribosyl)anthranilate + Diphosphate <=> Anthranilate + 5-Phospho-alpha-D-ribose 1-diphosphate (R01073, EC 2.4.2.18). Catalysed by anthranilate phosphoribosyltransferase: trpD (Atu1687).
Step 3: N-(5-Phospho-D-ribosyl)anthranilate <=> 1-(2-Carboxyphenylamino)-1-deoxy-D-ribulose 5-phosphate (R03509, EC 5.3.1.24). Catalysed by phosphoribosylanthranilate isomerase: trpF (Atu0017).
Step 4: 1-(2-Carboxyphenylamino)-1-deoxy-D-ribulose 5-phosphate <=> Indoleglycerol phosphate. 1-(2-Carboxyphenylamino)-1-deoxy-D-ribulose 5-phosphate <=> Indoleglycerol phosphate + CO2 + H2O (R03508, EC 4.1.1.48). Catalysed by indole-3-glycerol phosphate synthase: trpC (Atu1688).
Step 5: Indoleglycerol phosphate <=> L-Tryptophan. L-Serine + Indoleglycerol phosphate <=> L-Tryptophan + D-Glyceraldehyde 3-phosphate + H2O (R02722, EC 4.2.1.20). Catalysed by tryptophan synthase alpha chain: trpA (Atu0019); tryptophan synthase beta chain: trpB (Atu0018).

## Glyoxylate cycle (module M00012, complete in this genome)
Step 1: Acetyl-CoA + Oxaloacetate <=> Citrate. Citrate + CoA <=> Acetyl-CoA + H2O + Oxaloacetate (R00351, EC 2.3.3.1). Catalysed by citrate synthase: cisY (Atu1392), Atu5306, Atu5307.
Step 2: Citrate <=> cis-Aconitate. Citrate <=> cis-Aconitate + H2O (R01325, EC 4.2.1.3). Catalysed by aconitate hydratase: acnA (Atu2685); aconitate hydratase 2 / 2-methylisocitrate dehydratase: acnB (Atu4734).
Step 3: cis-Aconitate <=> Isocitrate. Isocitrate <=> cis-Aconitate + H2O (R01900, EC 4.2.1.3). Catalysed by aconitate hydratase: acnA; aconitate hydratase 2 / 2-methylisocitrate dehydratase: acnB.
Step 4: Isocitrate <=> Glyoxylate. Isocitrate <=> Succinate + Glyoxylate (R00479, EC 4.1.3.1). Catalysed by isocitrate/methylisocitrate lyase: aceA (Atu0607).
Step 5: Acetyl-CoA + Glyoxylate <=> (S)-Malate. (S)-Malate + CoA <=> Acetyl-CoA + H2O + Glyoxylate (R00472, EC 2.3.3.9). Catalysed by malate synthase: glcB (Atu0047).
Step 6: (S)-Malate <=> Oxaloacetate. (S)-Malate + NAD+ <=> Oxaloacetate + NADH + H+ (R00342, EC 1.1.1.37). Catalysed by malate dehydrogenase: Atu2639.

## Threonine biosynthesis, aspartate => homoserine => threonine (module M00018, complete in this genome)
Step 1: L-Aspartate <=> 4-Phospho-L-aspartate. ATP + L-Aspartate <=> ADP + 4-Phospho-L-aspartate (R00480, EC 2.7.2.4). Catalysed by aspartate kinase: lysC (Atu4172).
Step 2: 4-Phospho-L-aspartate <=> L-Aspartate 4-semialdehyde. L-Aspartate 4-semialdehyde + Orthophosphate + NADP+ <=> 4-Phospho-L-aspartate + NADPH + H+ (R02291, EC 1.2.1.11). Catalysed by aspartate-semialdehyde dehydrogenase: asd (Atu2490).
Step 3: L-Aspartate 4-semialdehyde <=> L-Homoserine. L-Homoserine + NAD+ <=> L-Aspartate 4-semialdehyde + NADH + H+ (R01773, EC 1.1.1.3). Catalysed by homoserine dehydrogenase: hom (Atu1588). Alternatively: L-Homoserine + NADP+ <=> L-Aspartate 4-semialdehyde + NADPH + H+ (R01775, EC 1.1.1.3). Catalysed by homoserine dehydrogenase: hom.
Step 4: L-Homoserine <=> O-Phospho-L-homoserine. ATP + L-Homoserine <=> ADP + O-Phospho-L-homoserine (R01771, EC 2.7.1.39). Catalysed by homoserine kinase type II: thrB (Atu0775).
Step 5: O-Phospho-L-homoserine <=> L-Threonine. O-Phospho-L-homoserine + H2O <=> L-Threonine + Orthophosphate (R01466, EC 4.2.3.1). Catalysed by threonine synthase: thrC (Atu0787).

## Leucine biosynthesis, 2-oxoisovalerate => 2-oxoisocaproate (module M00432, complete in this genome)
Step 1: 3-Methyl-2-oxobutanoic acid + Acetyl-CoA <=> alpha-Isopropylmalate. alpha-Isopropylmalate + CoA <=> Acetyl-CoA + 3-Methyl-2-oxobutanoic acid + H2O (R01213, EC 2.3.3.13). Catalysed by 2-isopropylmalate synthase: leuA (Atu2264).
Step 2: alpha-Isopropylmalate <=> (2R,3S)-3-Isopropylmalate. alpha-Isopropylmalate <=> 2-Isopropylmaleate + H2O (R03968, EC 4.2.1.33). Catalysed by 3-isopropylmalate/(R)-2-methylmalate dehydratase large subunit: leuC (Atu2709); 3-isopropylmalate/(R)-2-methylmalate dehydratase small subunit: leuD (Atu2790). Then: (2R,3S)-3-Isopropylmalate <=> 2-Isopropylmaleate + H2O (R04001, EC 4.2.1.33). Catalysed by 3-isopropylmalate/(R)-2-methylmalate dehydratase large subunit: leuC; 3-isopropylmalate/(R)-2-methylmalate dehydratase small subunit: leuD.
Step 3: (2R,3S)-3-Isopropylmalate => 4-Methyl-2-oxopentanoate. (2R,3S)-3-Isopropylmalate + NAD+ <=> (2S)-2-Isopropyl-3-oxosuccinate + NADH + H+ (R04426, EC 1.1.1.85). Catalysed by 3-isopropylmalate dehydrogenase: leuB (Atu2791). Then: 4-Methyl-2-oxopentanoate + CO2 <=> (2S)-2-Isopropyl-3-oxosuccinate (R01652). Non-enzymatic.

## dTDP-L-Rha biosynthesis, Glc-1P => dTDP-L-Rha (module M00793, complete in this genome)
Step 1: D-Glucose 1-phosphate <=> dTDP-glucose. dTTP + D-Glucose 1-phosphate <=> Diphosphate + dTDP-glucose (R02328, EC 2.7.7.24). Catalysed by glucose-1-phosphate thymidylyltransferase: rfbA (Atu4615).
Step 2: dTDP-glucose <=> dTDP-4-oxo-6-deoxy-D-glucose. dTDP-glucose <=> dTDP-4-oxo-6-deoxy-D-glucose + H2O (R06513, EC 4.2.1.46). Catalysed by dTDP-glucose 4,6-dehydratase: rffB (Atu4617).
Step 3: dTDP-4-oxo-6-deoxy-D-glucose <=> dTDP-4-dehydro-beta-L-rhamnose (R06514, EC 5.1.3.13). Catalysed by dTDP-4-dehydrorhamnose 3,5-epimerase: rfbC (Atu4618), Atu4799.
Step 4: dTDP-4-dehydro-beta-L-rhamnose <=> dTDP-L-rhamnose. dTDP-L-rhamnose + NADP+ <=> dTDP-4-dehydro-beta-L-rhamnose + NADPH + H+ (R02777, EC 1.1.1.133). Catalysed by dTDP-4-dehydrorhamnose reductase: rfbD (Atu4616).

## Cysteine biosynthesis, serine => cysteine (module M00021, complete in this genome)
Step 1: L-Serine <=> O-Acetyl-L-serine. L-Serine + Acetyl-CoA <=> O-Acetyl-L-serine + CoA (R00586, EC 2.3.1.30). Catalysed by serine O-acetyltransferase: cysE (Atu1571).
Step 2: O-Acetyl-L-serine + Hydrogen sulfide <=> L-Cysteine. O-Acetyl-L-serine + Hydrogen sulfide <=> L-Cysteine + Acetate (R00897, EC 2.5.1.47). Catalysed by cysteine synthase: cysK (Atu0312), cysK (Atu1217).

## Heme biosynthesis, plants and bacteria, glutamate => heme (module M00121, partly present)
Step 1: L-Glutamate <=> L-Glutamyl-tRNA(Glu). tRNA(Glu) + L-Glutamate + ATP <=> L-Glutamyl-tRNA(Glu) + Diphosphate + AMP (R05578, EC 6.1.1.17). Catalysed by glutamyl-tRNA synthetase: gltX (Atu4474).
Step 2: L-Glutamyl-tRNA(Glu) <=> (S)-4-Amino-5-oxopentanoate. Reaction R04109. No gene is listed for this step.
Step 3: (S)-4-Amino-5-oxopentanoate <=> 5-Aminolevulinate. 5-Aminolevulinate <=> (S)-4-Amino-5-oxopentanoate (R02272, EC 5.4.3.8). Catalysed by glutamate-1-semialdehyde 2,1-aminomutase: hemL (Atu4802), atrB (Atu5124).
Step 4: 5-Aminolevulinate <=> Porphobilinogen. 2 5-Aminolevulinate <=> Porphobilinogen + 2 H2O (R00036, EC 4.2.1.24). Catalysed by porphobilinogen synthase: hemB (Atu1161).
Step 5: Porphobilinogen <=> Hydroxymethylbilane. 4 Porphobilinogen + H2O <=> Hydroxymethylbilane + 4 Ammonia (R00084, EC 2.5.1.61). Catalysed by hydroxymethylbilane synthase: hemC (Atu2652).
Step 6: Hydroxymethylbilane <=> Uroporphyrinogen III. Hydroxymethylbilane <=> Uroporphyrinogen III + H2O (R03165, EC 4.2.1.75). Catalysed by uroporphyrinogen-III synthase: hem4 (Atu2653).
Step 7: Uroporphyrinogen III <=> Coproporphyrinogen III. Uroporphyrinogen III <=> Coproporphyrinogen III + 4 CO2 (R03197, EC 4.1.1.37). Catalysed by uroporphyrinogen decarboxylase: hemE (Atu2835).
Step 8: Coproporphyrinogen III <=> Protoporphyrinogen IX. Coproporphyrinogen III + Oxygen <=> Protoporphyrinogen IX + 2 CO2 + 2 H2O (R03220, EC 1.3.3.3). Catalysed by coproporphyrinogen III oxidase: hemF (Atu2247). Alternatively: Coproporphyrinogen III + 2 S-Adenosyl-L-methionine <=> Protoporphyrinogen IX + 2 CO2 + 2 L-Methionine + 2 5'-Deoxyadenosine (R06895, EC 1.3.98.3). Catalysed by oxygen-independent coproporphyrinogen III oxidase: hemN (Atu1601).
Step 9: Protoporphyrinogen IX => Protoporphyrin. Protoporphyrinogen IX + 3 Acceptor <=> Protoporphyrin + 3 Reduced acceptor (R12605, EC 1.3.99.-). Catalysed by protoporphyrinogen IX oxidase: Atu2834.
Step 10: Protoporphyrin <=> Heme. Protoporphyrin + Fe2+ <=> Heme + 2 H+ (R00310, EC 4.98.1.1). Catalysed by protoporphyrin/coproporphyrin ferrochelatase: hemH (Atu3771).

## Riboflavin biosynthesis, plants and bacteria, GTP => riboflavin/FMN/FAD (module M00125, partly present)
Step 1: GTP <=> 2,5-Diamino-6-(5-phospho-D-ribosylamino)pyrimidin-4(3H)-one. GTP + 4 H2O <=> Formate + 2,5-Diamino-6-(5-phospho-D-ribosylamino)pyrimidin-4(3H)-one + 2 Orthophosphate (R00425, EC 3.5.4.25). Catalysed by 3,4-dihydroxy 2-butanone 4-phosphate synthase / GTP cyclohydrolase II: ribA (Atu0753).
Step 2: 2,5-Diamino-6-(5-phospho-D-ribosylamino)pyrimidin-4(3H)-one <=> 5-Amino-6-(5'-phosphoribosylamino)uracil. 2,5-Diamino-6-(5-phospho-D-ribosylamino)pyrimidin-4(3H)-one + H2O <=> 5-Amino-6-(5'-phosphoribosylamino)uracil + Ammonia (R03459, EC 3.5.4.26). Catalysed by diaminohydroxyphosphoribosylaminopyrimidine deaminase / 5-amino-6-(5-phosphoribosylamino)uracil reductase: ribD* (Atu8148).
Step 3: 5-Amino-6-(5'-phosphoribosylamino)uracil <=> 5-Amino-6-(5'-phospho-D-ribitylamino)uracil. 5-Amino-6-(5'-phospho-D-ribitylamino)uracil + NADP+ <=> 5-Amino-6-(5'-phosphoribosylamino)uracil + NADPH + H+ (R03458, EC 1.1.1.193). Catalysed by diaminohydroxyphosphoribosylaminopyrimidine deaminase / 5-amino-6-(5-phosphoribosylamino)uracil reductase: ribD*.
Step 4: 5-Amino-6-(5'-phospho-D-ribitylamino)uracil <=> 5-Amino-6-(1-D-ribitylamino)uracil. Reaction R07280. No gene is listed for this step.
Step 5: New starting compound: D-Ribulose 5-phosphate <=> L-3,4-Dihydroxybutan-2-one 4-phosphate. D-Ribulose 5-phosphate <=> L-3,4-Dihydroxybutan-2-one 4-phosphate + Formate (R07281, EC 4.1.99.12). Catalysed by 3,4-dihydroxy 2-butanone 4-phosphate synthase: ribB (Atu1895); 3,4-dihydroxy 2-butanone 4-phosphate synthase / GTP cyclohydrolase II: ribA.
Step 6: 5-Amino-6-(1-D-ribitylamino)uracil + L-3,4-Dihydroxybutan-2-one 4-phosphate <=> 6,7-Dimethyl-8-(D-ribityl)lumazine. 5-Amino-6-(1-D-ribitylamino)uracil + L-3,4-Dihydroxybutan-2-one 4-phosphate <=> 6,7-Dimethyl-8-(D-ribityl)lumazine + 2 H2O + Orthophosphate (R04457, EC 2.5.1.78). Catalysed by 6,7-dimethyl-8-ribityllumazine synthase: ribH (Atu1171).
Step 7: 6,7-Dimethyl-8-(D-ribityl)lumazine <=> Riboflavin. 2 6,7-Dimethyl-8-(D-ribityl)lumazine <=> Riboflavin + 5-Amino-6-(1-D-ribitylamino)uracil (R00066, EC 2.5.1.9). Catalysed by riboflavin synthase: ribc (Atu1169).
Step 8: Riboflavin <=> FMN. ATP + Riboflavin <=> ADP + FMN (R00549, EC 2.7.1.26). Catalysed by riboflavin kinase / FMN adenylyltransferase: ribF (Atu0685).
Step 9: FMN <=> FAD. ATP + FMN <=> Diphosphate + FAD (R00161, EC 2.7.7.2). Catalysed by riboflavin kinase / FMN adenylyltransferase: ribF.

## C5 isoprenoid biosynthesis, non-mevalonate pathway (module M00096, partly present)
Step 1: D-Glyceraldehyde 3-phosphate + Pyruvate <=> 1-Deoxy-D-xylulose 5-phosphate. Pyruvate + D-Glyceraldehyde 3-phosphate <=> 1-Deoxy-D-xylulose 5-phosphate + CO2 (R05636, EC 2.2.1.7). Catalysed by 1-deoxy-D-xylulose-5-phosphate synthase: dxs (Atu0745).
Step 2: 1-Deoxy-D-xylulose 5-phosphate <=> 2-C-Methyl-D-erythritol 4-phosphate. 2-C-Methyl-D-erythritol 4-phosphate + NADP+ <=> 1-Deoxy-D-xylulose 5-phosphate + NADPH + H+ (R05688, EC 1.1.1.267). Catalysed by 1-deoxy-D-xylulose-5-phosphate reductoisomerase: dxr (Atu2612).
Step 3: 2-C-Methyl-D-erythritol 4-phosphate <=> 4-(Cytidine 5'-diphospho)-2-C-methyl-D-erythritol. 2-C-Methyl-D-erythritol 4-phosphate + CTP <=> 4-(Cytidine 5'-diphospho)-2-C-methyl-D-erythritol + Diphosphate (R05633, EC 2.7.7.60). Catalysed by 2-C-methyl-D-erythritol 4-phosphate cytidylyltransferase / 2-C-methyl-D-erythritol 2,4-cyclodiphosphate synthase: ispF (Atu1443).
Step 4: 4-(Cytidine 5'-diphospho)-2-C-methyl-D-erythritol <=> 2-Phospho-4-(cytidine 5'-diphospho)-2-C-methyl-D-erythritol. 4-(Cytidine 5'-diphospho)-2-C-methyl-D-erythritol + ATP <=> 2-Phospho-4-(cytidine 5'-diphospho)-2-C-methyl-D-erythritol + ADP (R05634, EC 2.7.1.148). Catalysed by 4-diphosphocytidyl-2-C-methyl-D-erythritol kinase: ipk (Atu0632).
Step 5: 2-Phospho-4-(cytidine 5'-diphospho)-2-C-methyl-D-erythritol <=> 2-C-Methyl-D-erythritol 2,4-cyclodiphosphate. 2-Phospho-4-(cytidine 5'-diphospho)-2-C-methyl-D-erythritol <=> 2-C-Methyl-D-erythritol 2,4-cyclodiphosphate + CMP (R05637, EC 4.6.1.12). Catalysed by 2-C-methyl-D-erythritol 4-phosphate cytidylyltransferase / 2-C-methyl-D-erythritol 2,4-cyclodiphosphate synthase: ispF.
Step 6: 2-C-Methyl-D-erythritol 2,4-cyclodiphosphate <=> 1-Hydroxy-2-methyl-2-butenyl 4-diphosphate. 2-C-Methyl-D-erythritol 2,4-cyclodiphosphate + 2 Reduced ferredoxin <=> 1-Hydroxy-2-methyl-2-butenyl 4-diphosphate + H2O + 2 Oxidized ferredoxin (R08689, EC 1.17.7.1). Catalysed by (E)-4-hydroxy-3-methylbut-2-enyl-diphosphate synthase: gcpE (Atu2723). Alternatively: 1-Hydroxy-2-methyl-2-butenyl 4-diphosphate + H2O + Oxidized flavodoxin <=> 2-C-Methyl-D-erythritol 2,4-cyclodiphosphate + Reduced flavodoxin (R10859, EC 1.17.7.3). Catalysed by (E)-4-hydroxy-3-methylbut-2-enyl-diphosphate synthase: gcpE.
Step 7: 1-Hydroxy-2-methyl-2-butenyl 4-diphosphate <=> Isopentenyl diphosphate. 1-Hydroxy-2-methyl-2-butenyl 4-diphosphate + 2 Reduced ferredoxin + 2 H+ <=> Isopentenyl diphosphate + 2 Oxidized ferredoxin + H2O (R05884, EC 1.17.7.4). Catalysed by 4-hydroxy-3-methylbut-2-en-1-yl diphosphate reductase: lytB (Atu0774).
Step 8: Isopentenyl diphosphate <=> Dimethylallyl diphosphate. Reaction R01123. No gene is listed for this step.

## Lysine biosynthesis, DAP aminotransferase pathway, aspartate => lysine (module M00527, partly present)
Step 1: L-Aspartate <=> 4-Phospho-L-aspartate. Reaction R00480 (lysC), as in step 1 of module M00018.
Step 2: 4-Phospho-L-aspartate <=> L-Aspartate 4-semialdehyde. Reaction R02291 (asd), as in step 2 of module M00018.
Step 3: L-Aspartate 4-semialdehyde <=> (2S,4S)-4-Hydroxy-2,3,4,5-tetrahydrodipicolinate. L-Aspartate 4-semialdehyde + Pyruvate <=> (2S,4S)-4-Hydroxy-2,3,4,5-tetrahydrodipicolinate + H2O (R10147, EC 4.3.3.7). Catalysed by 4-hydroxy-tetrahydrodipicolinate synthase: dapA (Atu0899), dapA (Atu1024), dapA (Atu2503), dapA (Atu3960), dapA (Atu4189), dapA (Atu5067), dapA (Atu5394), dapA (Atu5398), dapA (Atu5457).
Step 4: (2S,4S)-4-Hydroxy-2,3,4,5-tetrahydrodipicolinate <=> 2,3,4,5-Tetrahydrodipicolinate. 2,3,4,5-Tetrahydrodipicolinate + NAD+ + H2O <=> (2S,4S)-4-Hydroxy-2,3,4,5-tetrahydrodipicolinate + NADH + H+ (R04198, EC 1.17.1.8). Catalysed by 4-hydroxy-tetrahydrodipicolinate reductase: dapB (Atu0183). Alternatively: 2,3,4,5-Tetrahydrodipicolinate + NADP+ + H2O <=> (2S,4S)-4-Hydroxy-2,3,4,5-tetrahydrodipicolinate + NADPH + H+ (R04199, EC 1.17.1.8). Catalysed by 4-hydroxy-tetrahydrodipicolinate reductase: dapB.
Step 5: 2,3,4,5-Tetrahydrodipicolinate <=> LL-2,6-Diaminoheptanedioate. Reaction R07613. No gene is listed for this step.
Step 6: LL-2,6-Diaminoheptanedioate <=> meso-2,6-Diaminoheptanedioate (R02735, EC 5.1.1.7). Catalysed by diaminopimelate epimerase: dapF (Atu2695).
Step 7: meso-2,6-Diaminoheptanedioate <=> L-Lysine. meso-2,6-Diaminoheptanedioate <=> L-Lysine + CO2 (R00451, EC 4.1.1.20). Catalysed by diaminopimelate decarboxylase: lysA (Atu1673), lysA (Atu3601).

## Siroheme biosynthesis, glutamyl-tRNA => siroheme (module M00846, partly present)
Step 1: L-Glutamyl-tRNA(Glu) <=> (S)-4-Amino-5-oxopentanoate. Reaction R04109. No gene is listed for this step.
Step 2: (S)-4-Amino-5-oxopentanoate <=> 5-Aminolevulinate. Reaction R02272 (hemL, atrB), as in step 3 of module M00121.
Step 3: 5-Aminolevulinate <=> Porphobilinogen. Reaction R00036 (hemB), as in step 4 of module M00121.
Step 4: Porphobilinogen <=> Hydroxymethylbilane. Reaction R00084 (hemC), as in step 5 of module M00121.
Step 5: Hydroxymethylbilane <=> Uroporphyrinogen III. Reaction R03165 (hem4), as in step 6 of module M00121.
Step 6: Uroporphyrinogen III <=> Precorrin 2. 2 S-Adenosyl-L-methionine + Uroporphyrinogen III <=> 2 S-Adenosyl-L-homocysteine + Precorrin 2 (R03194, EC 2.1.1.107). Catalysed by uroporphyrin-III C-methyltransferase / precorrin-2 dehydrogenase / sirohydrochlorin ferrochelatase: cysG (Atu1454), cysG (Atu3899); uroporphyrin-III C-methyltransferase: cobA (Atu2794).
Step 7: Precorrin 2 <=> Sirohydrochlorin. Precorrin 2 + NAD+ <=> Sirohydrochlorin + NADH + H+ (R03947, EC 1.3.1.76). Catalysed by uroporphyrin-III C-methyltransferase / precorrin-2 dehydrogenase / sirohydrochlorin ferrochelatase: cysG.
Step 8: Sirohydrochlorin <=> Siroheme. Siroheme + 2 H+ <=> Fe2+ + Sirohydrochlorin (R02864, EC 4.99.1.4). Catalysed by uroporphyrin-III C-methyltransferase / precorrin-2 dehydrogenase / sirohydrochlorin ferrochelatase: cysG.

## Ubiquinone biosynthesis, O2-independent, prokaryotes, chorismate (+ polyprenyl-PP) => ubiquinol (module M00989, partly present)
Step 1: Chorismate <=> 4-Hydroxybenzoate. Reaction R01302. No gene is listed for this step.
Step 2: 4-Hydroxybenzoate + all-trans-Polyprenyl diphosphate <=> 4-Hydroxy-3-polyprenylbenzoate. all-trans-Polyprenyl diphosphate + 4-Hydroxybenzoate <=> 4-Hydroxy-3-polyprenylbenzoate + Diphosphate (R05000, EC 2.5.1.39). Catalysed by 4-hydroxybenzoate polyprenyltransferase: ubiA (Atu0651).
Step 3: 4-Hydroxy-3-polyprenylbenzoate <=> 2-Polyprenylphenol. 2-Polyprenylphenol + CO2 <=> 4-Hydroxy-3-polyprenylbenzoate (R04985, EC 4.1.1.98). Catalysed by 4-hydroxy-3-polyprenylbenzoate decarboxylase: Atu4394; flavin prenyltransferase: Atu4393.
Step 4: 2-Polyprenylphenol <=> 2-Polyprenyl-6-hydroxyphenol. 2-Polyprenylphenol + Prephenate + Acceptor <=> 2-Polyprenyl-6-hydroxyphenol + Phenylpyruvate + CO2 + Reduced acceptor (R13439, EC 1.97.1.15). Catalysed by 2-(all-trans-polyprenyl)phenol 6-hydroxylase (prephenate) UbiU: Atu4397; 2-(all-trans-polyprenyl)phenol 6-hydroxylase (prephenate) UbiV: Atu4398.
Step 5: 2-Polyprenyl-6-hydroxyphenol <=> 2-Polyprenyl-6-methoxyphenol. 2-Polyprenyl-6-hydroxyphenol + S-Adenosyl-L-methionine <=> 2-Polyprenyl-6-methoxyphenol + S-Adenosyl-L-homocysteine (R08769, EC 2.1.1.222). Catalysed by 2-polyprenyl-6-hydroxyphenyl methylase / 3-demethylubiquinone-9 3-methyltransferase: ubiG (Atu3508).
Step 6: 2-Polyprenyl-6-methoxyphenol <=> 2-Methoxy-6-all-trans-polyprenyl-1,4-benzoquinol. 2-Polyprenyl-6-methoxyphenol + Prephenate + Acceptor <=> 2-Methoxy-6-all-trans-polyprenyl-1,4-benzoquinol + Phenylpyruvate + CO2 + Reduced acceptor (R13440, EC 1.97.1.15). Catalysed by 2-(all-trans-polyprenyl)phenol 6-hydroxylase (prephenate) UbiU: Atu4397; 2-(all-trans-polyprenyl)phenol 6-hydroxylase (prephenate) UbiV: Atu4398.
Step 7: 2-Methoxy-6-all-trans-polyprenyl-1,4-benzoquinol <=> 5-Methoxy-2-methyl-3-(all-trans-polyprenyl)benzene-1,4-diol. S-Adenosyl-L-methionine + 2-Methoxy-6-all-trans-polyprenyl-1,4-benzoquinol <=> S-Adenosyl-L-homocysteine + 5-Methoxy-2-methyl-3-(all-trans-polyprenyl)benzene-1,4-diol (R09737, EC 2.1.1.201). Catalysed by demethylmenaquinone methyltransferase / 2-methoxy-6-polyprenyl-1,4-benzoquinol methylase: ubiE (Atu0320).
